Diacylglycerol O-acyltransferase 1 (gene DGAT1, UniProt O75907, HMDBP00243, locus 8q24.3); also called ACAT-related gene product 1, Diglyceride acyltransferase, Acyl-CoA retinol O-fatty-acyltransferase, ARAT, Retinol O-fatty-acyltransferase (part 109 of 114)

Organism: Homo sapiens

Associated metabolites
TG(20:3n6/22:1(13Z)/22:6(4Z,7Z,10Z,13Z,16Z,19Z)); TG(20:3n6/22:1(13Z)/O-18:0); TG(20:3n6/24:1(15Z)/20:3n6); TG(20:3n6/24:1(15Z)/20:4(5Z,8Z,11Z,14Z)); TG(20:3n6/24:1(15Z)/22:2(13Z,16Z)); TG(20:3n6/24:1(15Z)/22:4(7Z,10Z,13Z,16Z)); TG(20:3n6/24:1(15Z)/22:5(4Z,7Z,10Z,13Z,16Z)); TG(20:3n6/24:1(15Z)/18:3(9Z,12Z,15Z)); TG(20:3n6/24:1(15Z)/18:4(6Z,9Z,12Z,15Z)); TG(20:3n6/24:1(15Z)/20:4(8Z,11Z,14Z,17Z)); TG(20:3n6/24:1(15Z)/20:5(5Z,8Z,11Z,14Z,17Z)); TG(20:3n6/24:1(15Z)/22:5(7Z,10Z,13Z,16Z,19Z)); TG(20:3n6/24:1(15Z)/22:6(4Z,7Z,10Z,13Z,16Z,19Z)); TG(20:3n6/24:1(15Z)/O-18:0); TG(20:3n6/18:2(9Z,12Z)/20:3n6); TG(20:3n6/18:2(9Z,12Z)/20:4(5Z,8Z,11Z,14Z)); TG(20:3n6/18:2(9Z,12Z)/22:2(13Z,16Z)); TG(20:3n6/18:2(9Z,12Z)/22:4(7Z,10Z,13Z,16Z)); TG(20:3n6/18:2(9Z,12Z)/22:5(4Z,7Z,10Z,13Z,16Z)); TG(20:3n6/18:2(9Z,12Z)/18:3(9Z,12Z,15Z)); TG(20:3n6/18:2(9Z,12Z)/18:4(6Z,9Z,12Z,15Z)); TG(20:3n6/18:2(9Z,12Z)/20:4(8Z,11Z,14Z,17Z)); TG(20:3n6/18:2(9Z,12Z)/20:5(5Z,8Z,11Z,14Z,17Z)); TG(20:3n6/18:2(9Z,12Z)/22:5(7Z,10Z,13Z,16Z,19Z)); TG(20:3n6/18:2(9Z,12Z)/22:6(4Z,7Z,10Z,13Z,16Z,19Z)); TG(20:3n6/18:2(9Z,12Z)/O-18:0); TG(20:3n6/18:3(6Z,9Z,12Z)/20:3n6); TG(20:3n6/18:3(6Z,9Z,12Z)/20:4(5Z,8Z,11Z,14Z)); TG(20:3n6/18:3(6Z,9Z,12Z)/22:2(13Z,16Z)); TG(20:3n6/18:3(6Z,9Z,12Z)/22:4(7Z,10Z,13Z,16Z)); TG(20:3n6/18:3(6Z,9Z,12Z)/22:5(4Z,7Z,10Z,13Z,16Z)); TG(20:3n6/18:3(6Z,9Z,12Z)/18:3(9Z,12Z,15Z)); TG(20:3n6/18:3(6Z,9Z,12Z)/18:4(6Z,9Z,12Z,15Z)); TG(20:3n6/18:3(6Z,9Z,12Z)/20:4(8Z,11Z,14Z,17Z)); TG(20:3n6/18:3(6Z,9Z,12Z)/20:5(5Z,8Z,11Z,14Z,17Z)); TG(20:3n6/18:3(6Z,9Z,12Z)/22:5(7Z,10Z,13Z,16Z,19Z)); TG(20:3n6/18:3(6Z,9Z,12Z)/22:6(4Z,7Z,10Z,13Z,16Z,19Z)); TG(20:3n6/18:3(6Z,9Z,12Z)/O-18:0); TG(20:3n6/20:2n6/20:3n6); TG(20:3n6/20:2n6/20:4(5Z,8Z,11Z,14Z)); TG(20:3n6/20:2n6/22:2(13Z,16Z)); TG(20:3n6/20:2n6/22:4(7Z,10Z,13Z,16Z)); TG(20:3n6/20:2n6/22:5(4Z,7Z,10Z,13Z,16Z)); TG(20:3n6/20:2n6/18:3(9Z,12Z,15Z)); TG(20:3n6/20:2n6/18:4(6Z,9Z,12Z,15Z)); TG(20:3n6/20:2n6/20:4(8Z,11Z,14Z,17Z)); TG(20:3n6/20:2n6/20:5(5Z,8Z,11Z,14Z,17Z)); TG(20:3n6/20:2n6/22:5(7Z,10Z,13Z,16Z,19Z)); TG(20:3n6/20:2n6/22:6(4Z,7Z,10Z,13Z,16Z,19Z)); TG(20:3n6/20:2n6/O-18:0); TG(20:3n6/20:3n6/20:3n6); TG(20:3n6/20:3n6/20:4(5Z,8Z,11Z,14Z)); TG(20:3n6/20:3n6/22:2(13Z,16Z)); TG(20:3n6/20:3n6/22:4(7Z,10Z,13Z,16Z)); TG(20:3n6/20:3n6/22:5(4Z,7Z,10Z,13Z,16Z)); TG(20:3n6/20:3n6/18:3(9Z,12Z,15Z)); TG(20:3n6/20:3n6/18:4(6Z,9Z,12Z,15Z)); TG(20:3n6/20:3n6/20:4(8Z,11Z,14Z,17Z)); TG(20:3n6/20:3n6/20:5(5Z,8Z,11Z,14Z,17Z)); TG(20:3n6/20:3n6/22:5(7Z,10Z,13Z,16Z,19Z)); TG(20:3n6/20:3n6/22:6(4Z,7Z,10Z,13Z,16Z,19Z)); TG(20:3n6/20:3n6/O-18:0); TG(20:3n6/20:4(5Z,8Z,11Z,14Z)/20:3n6); TG(20:3n6/20:4(5Z,8Z,11Z,14Z)/20:4(5Z,8Z,11Z,14Z)); TG(20:3n6/20:4(5Z,8Z,11Z,14Z)/22:2(13Z,16Z)); TG(20:3n6/20:4(5Z,8Z,11Z,14Z)/22:4(7Z,10Z,13Z,16Z)); TG(20:3n6/20:4(5Z,8Z,11Z,14Z)/22:5(4Z,7Z,10Z,13Z,16Z)); TG(20:3n6/20:4(5Z,8Z,11Z,14Z)/18:3(9Z,12Z,15Z)); TG(20:3n6/20:4(5Z,8Z,11Z,14Z)/18:4(6Z,9Z,12Z,15Z)); TG(20:3n6/20:4(5Z,8Z,11Z,14Z)/20:4(8Z,11Z,14Z,17Z)); TG(20:3n6/20:4(5Z,8Z,11Z,14Z)/20:5(5Z,8Z,11Z,14Z,17Z)); TG(20:3n6/20:4(5Z,8Z,11Z,14Z)/22:5(7Z,10Z,13Z,16Z,19Z)); TG(20:3n6/20:4(5Z,8Z,11Z,14Z)/22:6(4Z,7Z,10Z,13Z,16Z,19Z)); TG(20:3n6/20:4(5Z,8Z,11Z,14Z)/O-18:0); TG(20:3n6/22:2(13Z,16Z)/20:3n6); TG(20:3n6/22:2(13Z,16Z)/20:4(5Z,8Z,11Z,14Z)); TG(20:3n6/22:2(13Z,16Z)/22:2(13Z,16Z)); TG(20:3n6/22:2(13Z,16Z)/22:4(7Z,10Z,13Z,16Z)); TG(20:3n6/22:2(13Z,16Z)/22:5(4Z,7Z,10Z,13Z,16Z)); TG(20:3n6/22:2(13Z,16Z)/18:3(9Z,12Z,15Z)); TG(20:3n6/22:2(13Z,16Z)/18:4(6Z,9Z,12Z,15Z)); TG(20:3n6/22:2(13Z,16Z)/20:4(8Z,11Z,14Z,17Z)); TG(20:3n6/22:2(13Z,16Z)/20:5(5Z,8Z,11Z,14Z,17Z)); TG(20:3n6/22:2(13Z,16Z)/22:5(7Z,10Z,13Z,16Z,19Z)); TG(20:3n6/22:2(13Z,16Z)/22:6(4Z,7Z,10Z,13Z,16Z,19Z)); TG(20:3n6/22:2(13Z,16Z)/O-18:0); TG(20:3n6/22:4(7Z,10Z,13Z,16Z)/20:3n6); TG(20:3n6/22:4(7Z,10Z,13Z,16Z)/20:4(5Z,8Z,11Z,14Z)); TG(20:3n6/22:4(7Z,10Z,13Z,16Z)/22:2(13Z,16Z)); TG(20:3n6/22:4(7Z,10Z,13Z,16Z)/22:4(7Z,10Z,13Z,16Z)); TG(20:3n6/22:4(7Z,10Z,13Z,16Z)/22:5(4Z,7Z,10Z,13Z,16Z)); TG(20:3n6/22:4(7Z,10Z,13Z,16Z)/18:3(9Z,12Z,15Z)); TG(20:3n6/22:4(7Z,10Z,13Z,16Z)/18:4(6Z,9Z,12Z,15Z)); TG(20:3n6/22:4(7Z,10Z,13Z,16Z)/20:4(8Z,11Z,14Z,17Z)); TG(20:3n6/22:4(7Z,10Z,13Z,16Z)/20:5(5Z,8Z,11Z,14Z,17Z)); TG(20:3n6/22:4(7Z,10Z,13Z,16Z)/22:5(7Z,10Z,13Z,16Z,19Z)); TG(20:3n6/22:4(7Z,10Z,13Z,16Z)/22:6(4Z,7Z,10Z,13Z,16Z,19Z)); TG(20:3n6/22:4(7Z,10Z,13Z,16Z)/O-18:0); TG(20:3n6/22:5(4Z,7Z,10Z,13Z,16Z)/20:3n6); TG(20:3n6/22:5(4Z,7Z,10Z,13Z,16Z)/20:4(5Z,8Z,11Z,14Z)); TG(20:3n6/22:5(4Z,7Z,10Z,13Z,16Z)/22:2(13Z,16Z)); TG(20:3n6/22:5(4Z,7Z,10Z,13Z,16Z)/22:4(7Z,10Z,13Z,16Z)); TG(20:3n6/22:5(4Z,7Z,10Z,13Z,16Z)/22:5(4Z,7Z,10Z,13Z,16Z)); TG(20:3n6/22:5(4Z,7Z,10Z,13Z,16Z)/18:3(9Z,12Z,15Z)); TG(20:3n6/22:5(4Z,7Z,10Z,13Z,16Z)/18:4(6Z,9Z,12Z,15Z)); TG(20:3n6/22:5(4Z,7Z,10Z,13Z,16Z)/20:4(8Z,11Z,14Z,17Z)); TG(20:3n6/22:5(4Z,7Z,10Z,13Z,16Z)/20:5(5Z,8Z,11Z,14Z,17Z)); TG(20:3n6/22:5(4Z,7Z,10Z,13Z,16Z)/22:5(7Z,10Z,13Z,16Z,19Z)); TG(20:3n6/22:5(4Z,7Z,10Z,13Z,16Z)/22:6(4Z,7Z,10Z,13Z,16Z,19Z)); TG(20:3n6/22:5(4Z,7Z,10Z,13Z,16Z)/O-18:0); TG(20:3n6/18:3(9Z,12Z,15Z)/20:3n6); TG(20:3n6/18:3(9Z,12Z,15Z)/20:4(5Z,8Z,11Z,14Z)); TG(20:3n6/18:3(9Z,12Z,15Z)/22:2(13Z,16Z)); TG(20:3n6/18:3(9Z,12Z,15Z)/22:4(7Z,10Z,13Z,16Z)); TG(20:3n6/18:3(9Z,12Z,15Z)/22:5(4Z,7Z,10Z,13Z,16Z)); TG(20:3n6/18:3(9Z,12Z,15Z)/18:3(9Z,12Z,15Z)); TG(20:3n6/18:3(9Z,12Z,15Z)/18:4(6Z,9Z,12Z,15Z)); TG(20:3n6/18:3(9Z,12Z,15Z)/20:4(8Z,11Z,14Z,17Z)); TG(20:3n6/18:3(9Z,12Z,15Z)/20:5(5Z,8Z,11Z,14Z,17Z)); TG(20:3n6/18:3(9Z,12Z,15Z)/22:5(7Z,10Z,13Z,16Z,19Z)); TG(20:3n6/18:3(9Z,12Z,15Z)/22:6(4Z,7Z,10Z,13Z,16Z,19Z)); TG(20:3n6/18:3(9Z,12Z,15Z)/O-18:0); TG(20:3n6/18:4(6Z,9Z,12Z,15Z)/20:3n6); TG(20:3n6/18:4(6Z,9Z,12Z,15Z)/20:4(5Z,8Z,11Z,14Z)); TG(20:3n6/18:4(6Z,9Z,12Z,15Z)/22:2(13Z,16Z)); TG(20:3n6/18:4(6Z,9Z,12Z,15Z)/22:4(7Z,10Z,13Z,16Z)); TG(20:3n6/18:4(6Z,9Z,12Z,15Z)/22:5(4Z,7Z,10Z,13Z,16Z)); TG(20:3n6/18:4(6Z,9Z,12Z,15Z)/18:3(9Z,12Z,15Z)); TG(20:3n6/18:4(6Z,9Z,12Z,15Z)/18:4(6Z,9Z,12Z,15Z)); TG(20:3n6/18:4(6Z,9Z,12Z,15Z)/20:4(8Z,11Z,14Z,17Z)); TG(20:3n6/18:4(6Z,9Z,12Z,15Z)/20:5(5Z,8Z,11Z,14Z,17Z)); TG(20:3n6/18:4(6Z,9Z,12Z,15Z)/22:5(7Z,10Z,13Z,16Z,19Z)); TG(20:3n6/18:4(6Z,9Z,12Z,15Z)/22:6(4Z,7Z,10Z,13Z,16Z,19Z)); TG(20:3n6/18:4(6Z,9Z,12Z,15Z)/O-18:0); TG(20:3n6/20:4(8Z,11Z,14Z,17Z)/20:3n6); TG(20:3n6/20:4(8Z,11Z,14Z,17Z)/20:4(5Z,8Z,11Z,14Z)); TG(20:3n6/20:4(8Z,11Z,14Z,17Z)/22:2(13Z,16Z)); TG(20:3n6/20:4(8Z,11Z,14Z,17Z)/22:4(7Z,10Z,13Z,16Z)); TG(20:3n6/20:4(8Z,11Z,14Z,17Z)/22:5(4Z,7Z,10Z,13Z,16Z)); TG(20:3n6/20:4(8Z,11Z,14Z,17Z)/18:3(9Z,12Z,15Z)); TG(20:3n6/20:4(8Z,11Z,14Z,17Z)/18:4(6Z,9Z,12Z,15Z)); TG(20:3n6/20:4(8Z,11Z,14Z,17Z)/20:4(8Z,11Z,14Z,17Z)); TG(20:3n6/20:4(8Z,11Z,14Z,17Z)/20:5(5Z,8Z,11Z,14Z,17Z)); TG(20:3n6/20:4(8Z,11Z,14Z,17Z)/22:5(7Z,10Z,13Z,16Z,19Z)); TG(20:3n6/20:4(8Z,11Z,14Z,17Z)/22:6(4Z,7Z,10Z,13Z,16Z,19Z)); TG(20:3n6/20:4(8Z,11Z,14Z,17Z)/O-18:0); TG(20:3n6/20:5(5Z,8Z,11Z,14Z,17Z)/20:3n6); TG(20:3n6/20:5(5Z,8Z,11Z,14Z,17Z)/20:4(5Z,8Z,11Z,14Z)); TG(20:3n6/20:5(5Z,8Z,11Z,14Z,17Z)/22:2(13Z,16Z)); TG(20:3n6/20:5(5Z,8Z,11Z,14Z,17Z)/22:4(7Z,10Z,13Z,16Z)); TG(20:3n6/20:5(5Z,8Z,11Z,14Z,17Z)/22:5(4Z,7Z,10Z,13Z,16Z)); TG(20:3n6/20:5(5Z,8Z,11Z,14Z,17Z)/18:3(9Z,12Z,15Z)); TG(20:3n6/20:5(5Z,8Z,11Z,14Z,17Z)/18:4(6Z,9Z,12Z,15Z)); TG(20:3n6/20:5(5Z,8Z,11Z,14Z,17Z)/20:4(8Z,11Z,14Z,17Z)); TG(20:3n6/20:5(5Z,8Z,11Z,14Z,17Z)/20:5(5Z,8Z,11Z,14Z,17Z)); TG(20:3n6/20:5(5Z,8Z,11Z,14Z,17Z)/22:5(7Z,10Z,13Z,16Z,19Z)); TG(20:3n6/20:5(5Z,8Z,11Z,14Z,17Z)/22:6(4Z,7Z,10Z,13Z,16Z,19Z)); TG(20:3n6/20:5(5Z,8Z,11Z,14Z,17Z)/O-18:0); TG(20:3n6/22:5(7Z,10Z,13Z,16Z,19Z)/20:3n6); TG(20:3n6/22:5(7Z,10Z,13Z,16Z,19Z)/20:4(5Z,8Z,11Z,14Z)); TG(20:3n6/22:5(7Z,10Z,13Z,16Z,19Z)/22:2(13Z,16Z)); TG(20:3n6/22:5(7Z,10Z,13Z,16Z,19Z)/22:4(7Z,10Z,13Z,16Z)); TG(20:3n6/22:5(7Z,10Z,13Z,16Z,19Z)/22:5(4Z,7Z,10Z,13Z,16Z)); TG(20:3n6/22:5(7Z,10Z,13Z,16Z,19Z)/18:3(9Z,12Z,15Z)); TG(20:3n6/22:5(7Z,10Z,13Z,16Z,19Z)/18:4(6Z,9Z,12Z,15Z)); TG(20:3n6/22:5(7Z,10Z,13Z,16Z,19Z)/20:4(8Z,11Z,14Z,17Z)); TG(20:3n6/22:5(7Z,10Z,13Z,16Z,19Z)/20:5(5Z,8Z,11Z,14Z,17Z)); TG(20:3n6/22:5(7Z,10Z,13Z,16Z,19Z)/22:5(7Z,10Z,13Z,16Z,19Z)); TG(20:3n6/22:5(7Z,10Z,13Z,16Z,19Z)/22:6(4Z,7Z,10Z,13Z,16Z,19Z)); TG(20:3n6/22:5(7Z,10Z,13Z,16Z,19Z)/O-18:0); TG(20:3n6/22:6(4Z,7Z,10Z,13Z,16Z,19Z)/20:3n6); TG(20:3n6/22:6(4Z,7Z,10Z,13Z,16Z,19Z)/20:4(5Z,8Z,11Z,14Z)); TG(20:3n6/22:6(4Z,7Z,10Z,13Z,16Z,19Z)/22:2(13Z,16Z)); TG(20:3n6/22:6(4Z,7Z,10Z,13Z,16Z,19Z)/22:4(7Z,10Z,13Z,16Z)); TG(20:3n6/22:6(4Z,7Z,10Z,13Z,16Z,19Z)/22:5(4Z,7Z,10Z,13Z,16Z)); TG(20:3n6/22:6(4Z,7Z,10Z,13Z,16Z,19Z)/18:3(9Z,12Z,15Z)); TG(20:3n6/22:6(4Z,7Z,10Z,13Z,16Z,19Z)/18:4(6Z,9Z,12Z,15Z)); TG(20:3n6/22:6(4Z,7Z,10Z,13Z,16Z,19Z)/20:4(8Z,11Z,14Z,17Z)); TG(20:3n6/22:6(4Z,7Z,10Z,13Z,16Z,19Z)/20:5(5Z,8Z,11Z,14Z,17Z)); TG(20:3n6/22:6(4Z,7Z,10Z,13Z,16Z,19Z)/22:5(7Z,10Z,13Z,16Z,19Z)); TG(20:3n6/22:6(4Z,7Z,10Z,13Z,16Z,19Z)/22:6(4Z,7Z,10Z,13Z,16Z,19Z)); TG(20:3n6/22:6(4Z,7Z,10Z,13Z,16Z,19Z)/O-18:0); TG(20:3n6/O-18:0/20:3n6); TG(20:3n6/O-18:0/20:4(5Z,8Z,11Z,14Z)); TG(20:3n6/O-18:0/22:2(13Z,16Z)); TG(20:3n6/O-18:0/22:4(7Z,10Z,13Z,16Z)); TG(20:3n6/O-18:0/22:5(4Z,7Z,10Z,13Z,16Z)); TG(20:3n6/O-18:0/18:3(9Z,12Z,15Z)); TG(20:3n6/O-18:0/18:4(6Z,9Z,12Z,15Z)); TG(20:3n6/O-18:0/20:4(8Z,11Z,14Z,17Z)); TG(20:3n6/O-18:0/20:5(5Z,8Z,11Z,14Z,17Z)); TG(20:3n6/O-18:0/22:5(7Z,10Z,13Z,16Z,19Z)); TG(20:3n6/O-18:0/22:6(4Z,7Z,10Z,13Z,16Z,19Z)); TG(20:4(5Z,8Z,11Z,14Z)/14:0/22:2(13Z,16Z)); TG(20:4(5Z,8Z,11Z,14Z)/14:0/22:4(7Z,10Z,13Z,16Z)); TG(20:4(5Z,8Z,11Z,14Z)/14:0/22:5(4Z,7Z,10Z,13Z,16Z)); TG(20:4(5Z,8Z,11Z,14Z)/14:0/18:4(6Z,9Z,12Z,15Z)); TG(20:4(5Z,8Z,11Z,14Z)/14:0/20:4(8Z,11Z,14Z,17Z)); TG(20:4(5Z,8Z,11Z,14Z)/14:0/20:5(5Z,8Z,11Z,14Z,17Z)); TG(20:4(5Z,8Z,11Z,14Z)/14:0/22:5(7Z,10Z,13Z,16Z,19Z)); TG(20:4(5Z,8Z,11Z,14Z)/14:0/22:6(4Z,7Z,10Z,13Z,16Z,19Z)); TG(20:4(5Z,8Z,11Z,14Z)/14:0/O-18:0); TG(20:4(5Z,8Z,11Z,14Z)/15:0/20:4(5Z,8Z,11Z,14Z)); TG(20:4(5Z,8Z,11Z,14Z)/15:0/22:2(13Z,16Z)); TG(20:4(5Z,8Z,11Z,14Z)/15:0/22:4(7Z,10Z,13Z,16Z)); TG(20:4(5Z,8Z,11Z,14Z)/15:0/22:5(4Z,7Z,10Z,13Z,16Z)); TG(20:4(5Z,8Z,11Z,14Z)/15:0/18:3(9Z,12Z,15Z)); TG(20:4(5Z,8Z,11Z,14Z)/15:0/18:4(6Z,9Z,12Z,15Z)); TG(20:4(5Z,8Z,11Z,14Z)/15:0/20:4(8Z,11Z,14Z,17Z)); TG(20:4(5Z,8Z,11Z,14Z)/15:0/20:5(5Z,8Z,11Z,14Z,17Z)); TG(20:4(5Z,8Z,11Z,14Z)/15:0/22:5(7Z,10Z,13Z,16Z,19Z)); TG(20:4(5Z,8Z,11Z,14Z)/15:0/22:6(4Z,7Z,10Z,13Z,16Z,19Z)); TG(20:4(5Z,8Z,11Z,14Z)/15:0/O-18:0); TG(20:4(5Z,8Z,11Z,14Z)/16:0/20:4(5Z,8Z,11Z,14Z)); TG(20:4(5Z,8Z,11Z,14Z)/16:0/22:2(13Z,16Z)); TG(20:4(5Z,8Z,11Z,14Z)/16:0/22:4(7Z,10Z,13Z,16Z)); TG(20:4(5Z,8Z,11Z,14Z)/16:0/22:5(4Z,7Z,10Z,13Z,16Z)); TG(20:4(5Z,8Z,11Z,14Z)/16:0/18:4(6Z,9Z,12Z,15Z)); TG(20:4(5Z,8Z,11Z,14Z)/16:0/20:4(8Z,11Z,14Z,17Z)); TG(20:4(5Z,8Z,11Z,14Z)/16:0/20:5(5Z,8Z,11Z,14Z,17Z)); TG(20:4(5Z,8Z,11Z,14Z)/16:0/22:5(7Z,10Z,13Z,16Z,19Z)); TG(20:4(5Z,8Z,11Z,14Z)/16:0/O-18:0); TG(20:4(5Z,8Z,11Z,14Z)/18:0/20:4(5Z,8Z,11Z,14Z)); TG(20:4(5Z,8Z,11Z,14Z)/18:0/22:2(13Z,16Z)); TG(20:4(5Z,8Z,11Z,14Z)/18:0/22:4(7Z,10Z,13Z,16Z)); TG(20:4(5Z,8Z,11Z,14Z)/18:0/22:5(4Z,7Z,10Z,13Z,16Z)); TG(20:4(5Z,8Z,11Z,14Z)/18:0/18:4(6Z,9Z,12Z,15Z)); TG(20:4(5Z,8Z,11Z,14Z)/18:0/20:4(8Z,11Z,14Z,17Z)); TG(20:4(5Z,8Z,11Z,14Z)/18:0/20:5(5Z,8Z,11Z,14Z,17Z)); TG(20:4(5Z,8Z,11Z,14Z)/18:0/22:5(7Z,10Z,13Z,16Z,19Z)); TG(20:4(5Z,8Z,11Z,14Z)/18:0/22:6(4Z,7Z,10Z,13Z,16Z,19Z)); TG(20:4(5Z,8Z,11Z,14Z)/18:0/O-18:0); TG(20:4(5Z,8Z,11Z,14Z)/20:0/20:4(5Z,8Z,11Z,14Z)); TG(20:4(5Z,8Z,11Z,14Z)/20:0/22:2(13Z,16Z)); TG(20:4(5Z,8Z,11Z,14Z)/20:0/22:4(7Z,10Z,13Z,16Z)); TG(20:4(5Z,8Z,11Z,14Z)/20:0/22:5(4Z,7Z,10Z,13Z,16Z)); TG(20:4(5Z,8Z,11Z,14Z)/20:0/18:3(9Z,12Z,15Z)); TG(20:4(5Z,8Z,11Z,14Z)/20:0/18:4(6Z,9Z,12Z,15Z)); TG(20:4(5Z,8Z,11Z,14Z)/20:0/20:4(8Z,11Z,14Z,17Z)); TG(20:4(5Z,8Z,11Z,14Z)/20:0/20:5(5Z,8Z,11Z,14Z,17Z)); TG(20:4(5Z,8Z,11Z,14Z)/20:0/22:5(7Z,10Z,13Z,16Z,19Z)); TG(20:4(5Z,8Z,11Z,14Z)/20:0/22:6(4Z,7Z,10Z,13Z,16Z,19Z)); TG(20:4(5Z,8Z,11Z,14Z)/20:0/O-18:0); TG(20:4(5Z,8Z,11Z,14Z)/22:0/20:4(5Z,8Z,11Z,14Z)); TG(20:4(5Z,8Z,11Z,14Z)/22:0/22:2(13Z,16Z)); TG(20:4(5Z,8Z,11Z,14Z)/22:0/22:4(7Z,10Z,13Z,16Z)); TG(20:4(5Z,8Z,11Z,14Z)/22:0/22:5(4Z,7Z,10Z,13Z,16Z)); TG(20:4(5Z,8Z,11Z,14Z)/22:0/18:3(9Z,12Z,15Z)); TG(20:4(5Z,8Z,11Z,14Z)/22:0/18:4(6Z,9Z,12Z,15Z)); TG(20:4(5Z,8Z,11Z,14Z)/22:0/20:4(8Z,11Z,14Z,17Z)); TG(20:4(5Z,8Z,11Z,14Z)/22:0/20:5(5Z,8Z,11Z,14Z,17Z)); TG(20:4(5Z,8Z,11Z,14Z)/22:0/22:5(7Z,10Z,13Z,16Z,19Z)); TG(20:4(5Z,8Z,11Z,14Z)/22:0/22:6(4Z,7Z,10Z,13Z,16Z,19Z)); TG(20:4(5Z,8Z,11Z,14Z)/22:0/O-18:0); TG(20:4(5Z,8Z,11Z,14Z)/24:0/20:4(5Z,8Z,11Z,14Z)); TG(20:4(5Z,8Z,11Z,14Z)/24:0/22:2(13Z,16Z)); TG(20:4(5Z,8Z,11Z,14Z)/24:0/22:4(7Z,10Z,13Z,16Z)); TG(20:4(5Z,8Z,11Z,14Z)/24:0/22:5(4Z,7Z,10Z,13Z,16Z)); TG(20:4(5Z,8Z,11Z,14Z)/24:0/18:3(9Z,12Z,15Z)); TG(20:4(5Z,8Z,11Z,14Z)/24:0/18:4(6Z,9Z,12Z,15Z)); TG(20:4(5Z,8Z,11Z,14Z)/24:0/20:4(8Z,11Z,14Z,17Z)); TG(20:4(5Z,8Z,11Z,14Z)/24:0/20:5(5Z,8Z,11Z,14Z,17Z)); TG(20:4(5Z,8Z,11Z,14Z)/24:0/22:5(7Z,10Z,13Z,16Z,19Z)); TG(20:4(5Z,8Z,11Z,14Z)/24:0/22:6(4Z,7Z,10Z,13Z,16Z,19Z)); TG(20:4(5Z,8Z,11Z,14Z)/24:0/O-18:0); TG(20:4(5Z,8Z,11Z,14Z)/14:1(9Z)/20:4(5Z,8Z,11Z,14Z)); TG(20:4(5Z,8Z,11Z,14Z)/14:1(9Z)/22:2(13Z,16Z)); TG(20:4(5Z,8Z,11Z,14Z)/14:1(9Z)/22:4(7Z,10Z,13Z,16Z)); TG(20:4(5Z,8Z,11Z,14Z)/14:1(9Z)/22:5(4Z,7Z,10Z,13Z,16Z)); TG(20:4(5Z,8Z,11Z,14Z)/14:1(9Z)/18:3(9Z,12Z,15Z)); TG(20:4(5Z,8Z,11Z,14Z)/14:1(9Z)/18:4(6Z,9Z,12Z,15Z)); TG(20:4(5Z,8Z,11Z,14Z)/14:1(9Z)/20:4(8Z,11Z,14Z,17Z)); TG(20:4(5Z,8Z,11Z,14Z)/14:1(9Z)/20:5(5Z,8Z,11Z,14Z,17Z)); TG(20:4(5Z,8Z,11Z,14Z)/14:1(9Z)/22:5(7Z,10Z,13Z,16Z,19Z)); TG(20:4(5Z,8Z,11Z,14Z)/14:1(9Z)/22:6(4Z,7Z,10Z,13Z,16Z,19Z)); TG(20:4(5Z,8Z,11Z,14Z)/14:1(9Z)/O-18:0); TG(20:4(5Z,8Z,11Z,14Z)/16:1(9Z)/20:4(5Z,8Z,11Z,14Z)); TG(20:4(5Z,8Z,11Z,14Z)/16:1(9Z)/22:2(13Z,16Z)); TG(20:4(5Z,8Z,11Z,14Z)/16:1(9Z)/22:4(7Z,10Z,13Z,16Z)); TG(20:4(5Z,8Z,11Z,14Z)/16:1(9Z)/22:5(4Z,7Z,10Z,13Z,16Z)); TG(20:4(5Z,8Z,11Z,14Z)/16:1(9Z)/18:3(9Z,12Z,15Z)); TG(20:4(5Z,8Z,11Z,14Z)/16:1(9Z)/18:4(6Z,9Z,12Z,15Z)); TG(20:4(5Z,8Z,11Z,14Z)/16:1(9Z)/20:4(8Z,11Z,14Z,17Z)); TG(20:4(5Z,8Z,11Z,14Z)/16:1(9Z)/20:5(5Z,8Z,11Z,14Z,17Z)); TG(20:4(5Z,8Z,11Z,14Z)/16:1(9Z)/22:5(7Z,10Z,13Z,16Z,19Z)); TG(20:4(5Z,8Z,11Z,14Z)/16:1(9Z)/22:6(4Z,7Z,10Z,13Z,16Z,19Z)); TG(20:4(5Z,8Z,11Z,14Z)/16:1(9Z)/O-18:0); TG(20:4(5Z,8Z,11Z,14Z)/18:1(11Z)/22:2(13Z,16Z)); TG(20:4(5Z,8Z,11Z,14Z)/18:1(11Z)/22:4(7Z,10Z,13Z,16Z)); TG(20:4(5Z,8Z,11Z,14Z)/18:1(11Z)/22:5(4Z,7Z,10Z,13Z,16Z)); TG(20:4(5Z,8Z,11Z,14Z)/18:1(11Z)/18:3(9Z,12Z,15Z)); TG(20:4(5Z,8Z,11Z,14Z)/18:1(11Z)/18:4(6Z,9Z,12Z,15Z)); TG(20:4(5Z,8Z,11Z,14Z)/18:1(11Z)/20:4(8Z,11Z,14Z,17Z)); TG(20:4(5Z,8Z,11Z,14Z)/18:1(11Z)/20:5(5Z,8Z,11Z,14Z,17Z)); TG(20:4(5Z,8Z,11Z,14Z)/18:1(11Z)/22:5(7Z,10Z,13Z,16Z,19Z)); TG(20:4(5Z,8Z,11Z,14Z)/18:1(11Z)/22:6(4Z,7Z,10Z,13Z,16Z,19Z)); TG(20:4(5Z,8Z,11Z,14Z)/18:1(11Z)/O-18:0); TG(20:4(5Z,8Z,11Z,14Z)/18:1(9Z)/20:4(5Z,8Z,11Z,14Z)); TG(20:4(5Z,8Z,11Z,14Z)/18:1(9Z)/22:2(13Z,16Z)); TG(20:4(5Z,8Z,11Z,14Z)/18:1(9Z)/22:4(7Z,10Z,13Z,16Z)); TG(20:4(5Z,8Z,11Z,14Z)/18:1(9Z)/22:5(4Z,7Z,10Z,13Z,16Z)); TG(20:4(5Z,8Z,11Z,14Z)/18:1(9Z)/18:4(6Z,9Z,12Z,15Z)); TG(20:4(5Z,8Z,11Z,14Z)/18:1(9Z)/20:4(8Z,11Z,14Z,17Z)); TG(20:4(5Z,8Z,11Z,14Z)/18:1(9Z)/O-18:0); TG(20:4(5Z,8Z,11Z,14Z)/20:1(11Z)/20:4(5Z,8Z,11Z,14Z)); TG(20:4(5Z,8Z,11Z,14Z)/20:1(11Z)/22:2(13Z,16Z)); TG(20:4(5Z,8Z,11Z,14Z)/20:1(11Z)/22:4(7Z,10Z,13Z,16Z)); TG(20:4(5Z,8Z,11Z,14Z)/20:1(11Z)/22:5(4Z,7Z,10Z,13Z,16Z)); TG(20:4(5Z,8Z,11Z,14Z)/20:1(11Z)/18:3(9Z,12Z,15Z)); TG(20:4(5Z,8Z,11Z,14Z)/20:1(11Z)/18:4(6Z,9Z,12Z,15Z)); TG(20:4(5Z,8Z,11Z,14Z)/20:1(11Z)/20:4(8Z,11Z,14Z,17Z)); TG(20:4(5Z,8Z,11Z,14Z)/20:1(11Z)/20:5(5Z,8Z,11Z,14Z,17Z)); TG(20:4(5Z,8Z,11Z,14Z)/20:1(11Z)/22:5(7Z,10Z,13Z,16Z,19Z)); TG(20:4(5Z,8Z,11Z,14Z)/20:1(11Z)/22:6(4Z,7Z,10Z,13Z,16Z,19Z)); TG(20:4(5Z,8Z,11Z,14Z)/20:1(11Z)/O-18:0); TG(20:4(5Z,8Z,11Z,14Z)/20:3(5Z,8Z,11Z)/20:4(5Z,8Z,11Z,14Z)); TG(20:4(5Z,8Z,11Z,14Z)/20:3(5Z,8Z,11Z)/22:2(13Z,16Z)); TG(20:4(5Z,8Z,11Z,14Z)/20:3(5Z,8Z,11Z)/22:4(7Z,10Z,13Z,16Z)); TG(20:4(5Z,8Z,11Z,14Z)/20:3(5Z,8Z,11Z)/22:5(4Z,7Z,10Z,13Z,16Z)); TG(20:4(5Z,8Z,11Z,14Z)/20:3(5Z,8Z,11Z)/18:3(9Z,12Z,15Z)); TG(20:4(5Z,8Z,11Z,14Z)/20:3(5Z,8Z,11Z)/18:4(6Z,9Z,12Z,15Z)); TG(20:4(5Z,8Z,11Z,14Z)/20:3(5Z,8Z,11Z)/20:4(8Z,11Z,14Z,17Z)); TG(20:4(5Z,8Z,11Z,14Z)/20:3(5Z,8Z,11Z)/20:5(5Z,8Z,11Z,14Z,17Z)); TG(20:4(5Z,8Z,11Z,14Z)/20:3(5Z,8Z,11Z)/22:5(7Z,10Z,13Z,16Z,19Z)); TG(20:4(5Z,8Z,11Z,14Z)/20:3(5Z,8Z,11Z)/22:6(4Z,7Z,10Z,13Z,16Z,19Z)); TG(20:4(5Z,8Z,11Z,14Z)/20:3(5Z,8Z,11Z)/O-18:0); TG(20:4(5Z,8Z,11Z,14Z)/22:1(13Z)/20:4(5Z,8Z,11Z,14Z)); TG(20:4(5Z,8Z,11Z,14Z)/22:1(13Z)/22:2(13Z,16Z)); TG(20:4(5Z,8Z,11Z,14Z)/22:1(13Z)/22:4(7Z,10Z,13Z,16Z)); TG(20:4(5Z,8Z,11Z,14Z)/22:1(13Z)/22:5(4Z,7Z,10Z,13Z,16Z)); TG(20:4(5Z,8Z,11Z,14Z)/22:1(13Z)/18:3(9Z,12Z,15Z)); TG(20:4(5Z,8Z,11Z,14Z)/22:1(13Z)/18:4(6Z,9Z,12Z,15Z)); TG(20:4(5Z,8Z,11Z,14Z)/22:1(13Z)/20:4(8Z,11Z,14Z,17Z)); TG(20:4(5Z,8Z,11Z,14Z)/22:1(13Z)/20:5(5Z,8Z,11Z,14Z,17Z)); TG(20:4(5Z,8Z,11Z,14Z)/22:1(13Z)/22:5(7Z,10Z,13Z,16Z,19Z)); TG(20:4(5Z,8Z,11Z,14Z)/22:1(13Z)/22:6(4Z,7Z,10Z,13Z,16Z,19Z)); TG(20:4(5Z,8Z,11Z,14Z)/22:1(13Z)/O-18:0); TG(20:4(5Z,8Z,11Z,14Z)/24:1(15Z)/20:4(5Z,8Z,11Z,14Z)); TG(20:4(5Z,8Z,11Z,14Z)/24:1(15Z)/22:2(13Z,16Z)); TG(20:4(5Z,8Z,11Z,14Z)/24:1(15Z)/22:4(7Z,10Z,13Z,16Z)); TG(20:4(5Z,8Z,11Z,14Z)/24:1(15Z)/22:5(4Z,7Z,10Z,13Z,16Z)); TG(20:4(5Z,8Z,11Z,14Z)/24:1(15Z)/18:3(9Z,12Z,15Z)); TG(20:4(5Z,8Z,11Z,14Z)/24:1(15Z)/18:4(6Z,9Z,12Z,15Z)); TG(20:4(5Z,8Z,11Z,14Z)/24:1(15Z)/20:4(8Z,11Z,14Z,17Z)); TG(20:4(5Z,8Z,11Z,14Z)/24:1(15Z)/20:5(5Z,8Z,11Z,14Z,17Z)); TG(20:4(5Z,8Z,11Z,14Z)/24:1(15Z)/22:5(7Z,10Z,13Z,16Z,19Z)); TG(20:4(5Z,8Z,11Z,14Z)/24:1(15Z)/22:6(4Z,7Z,10Z,13Z,16Z,19Z)); TG(20:4(5Z,8Z,11Z,14Z)/24:1(15Z)/O-18:0); TG(20:4(5Z,8Z,11Z,14Z)/18:2(9Z,12Z)/20:4(5Z,8Z,11Z,14Z)); TG(20:4(5Z,8Z,11Z,14Z)/18:2(9Z,12Z)/22:2(13Z,16Z)); TG(20:4(5Z,8Z,11Z,14Z)/18:2(9Z,12Z)/22:4(7Z,10Z,13Z,16Z)); TG(20:4(5Z,8Z,11Z,14Z)/18:2(9Z,12Z)/22:5(4Z,7Z,10Z,13Z,16Z)); TG(20:4(5Z,8Z,11Z,14Z)/18:2(9Z,12Z)/18:4(6Z,9Z,12Z,15Z)); TG(20:4(5Z,8Z,11Z,14Z)/18:2(9Z,12Z)/20:4(8Z,11Z,14Z,17Z)); TG(20:4(5Z,8Z,11Z,14Z)/18:2(9Z,12Z)/O-18:0); TG(20:4(5Z,8Z,11Z,14Z)/18:3(6Z,9Z,12Z)/20:4(5Z,8Z,11Z,14Z)); TG(20:4(5Z,8Z,11Z,14Z)/18:3(6Z,9Z,12Z)/22:2(13Z,16Z)); TG(20:4(5Z,8Z,11Z,14Z)/18:3(6Z,9Z,12Z)/22:4(7Z,10Z,13Z,16Z)); TG(20:4(5Z,8Z,11Z,14Z)/18:3(6Z,9Z,12Z)/22:5(4Z,7Z,10Z,13Z,16Z)); TG(20:4(5Z,8Z,11Z,14Z)/18:3(6Z,9Z,12Z)/18:3(9Z,12Z,15Z)); TG(20:4(5Z,8Z,11Z,14Z)/18:3(6Z,9Z,12Z)/18:4(6Z,9Z,12Z,15Z)); TG(20:4(5Z,8Z,11Z,14Z)/18:3(6Z,9Z,12Z)/20:4(8Z,11Z,14Z,17Z)); TG(20:4(5Z,8Z,11Z,14Z)/18:3(6Z,9Z,12Z)/20:5(5Z,8Z,11Z,14Z,17Z)); TG(20:4(5Z,8Z,11Z,14Z)/18:3(6Z,9Z,12Z)/22:5(7Z,10Z,13Z,16Z,19Z)); TG(20:4(5Z,8Z,11Z,14Z)/18:3(6Z,9Z,12Z)/22:6(4Z,7Z,10Z,13Z,16Z,19Z)); TG(20:4(5Z,8Z,11Z,14Z)/18:3(6Z,9Z,12Z)/O-18:0); TG(20:4(5Z,8Z,11Z,14Z)/20:2n6/20:4(5Z,8Z,11Z,14Z)); TG(20:4(5Z,8Z,11Z,14Z)/20:2n6/22:2(13Z,16Z)); TG(20:4(5Z,8Z,11Z,14Z)/20:2n6/22:4(7Z,10Z,13Z,16Z)); TG(20:4(5Z,8Z,11Z,14Z)/20:2n6/22:5(4Z,7Z,10Z,13Z,16Z)); TG(20:4(5Z,8Z,11Z,14Z)/20:2n6/18:3(9Z,12Z,15Z)); TG(20:4(5Z,8Z,11Z,14Z)/20:2n6/18:4(6Z,9Z,12Z,15Z)); TG(20:4(5Z,8Z,11Z,14Z)/20:2n6/20:4(8Z,11Z,14Z,17Z)); TG(20:4(5Z,8Z,11Z,14Z)/20:2n6/20:5(5Z,8Z,11Z,14Z,17Z)); TG(20:4(5Z,8Z,11Z,14Z)/20:2n6/22:5(7Z,10Z,13Z,16Z,19Z)); TG(20:4(5Z,8Z,11Z,14Z)/20:2n6/22:6(4Z,7Z,10Z,13Z,16Z,19Z)); TG(20:4(5Z,8Z,11Z,14Z)/20:2n6/O-18:0); TG(20:4(5Z,8Z,11Z,14Z)/20:3n6/20:4(5Z,8Z,11Z,14Z)); TG(20:4(5Z,8Z,11Z,14Z)/20:3n6/22:2(13Z,16Z)); TG(20:4(5Z,8Z,11Z,14Z)/20:3n6/22:4(7Z,10Z,13Z,16Z)); TG(20:4(5Z,8Z,11Z,14Z)/20:3n6/22:5(4Z,7Z,10Z,13Z,16Z)); TG(20:4(5Z,8Z,11Z,14Z)/20:3n6/18:3(9Z,12Z,15Z)); TG(20:4(5Z,8Z,11Z,14Z)/20:3n6/18:4(6Z,9Z,12Z,15Z)); TG(20:4(5Z,8Z,11Z,14Z)/20:3n6/20:4(8Z,11Z,14Z,17Z)); TG(20:4(5Z,8Z,11Z,14Z)/20:3n6/20:5(5Z,8Z,11Z,14Z,17Z)); TG(20:4(5Z,8Z,11Z,14Z)/20:3n6/22:5(7Z,10Z,13Z,16Z,19Z)); TG(20:4(5Z,8Z,11Z,14Z)/20:3n6/22:6(4Z,7Z,10Z,13Z,16Z,19Z)); TG(20:4(5Z,8Z,11Z,14Z)/20:3n6/O-18:0); TG(20:4(5Z,8Z,11Z,14Z)/20:4(5Z,8Z,11Z,14Z)/22:2(13Z,16Z)); TG(20:4(5Z,8Z,11Z,14Z)/20:4(5Z,8Z,11Z,14Z)/22:4(7Z,10Z,13Z,16Z)); TG(20:4(5Z,8Z,11Z,14Z)/20:4(5Z,8Z,11Z,14Z)/22:5(4Z,7Z,10Z,13Z,16Z)); TG(20:4(5Z,8Z,11Z,14Z)/20:4(5Z,8Z,11Z,14Z)/18:4(6Z,9Z,12Z,15Z)); TG(20:4(5Z,8Z,11Z,14Z)/20:4(5Z,8Z,11Z,14Z)/20:4(8Z,11Z,14Z,17Z)); TG(20:4(5Z,8Z,11Z,14Z)/20:4(5Z,8Z,11Z,14Z)/20:5(5Z,8Z,11Z,14Z,17Z)); TG(20:4(5Z,8Z,11Z,14Z)/20:4(5Z,8Z,11Z,14Z)/22:5(7Z,10Z,13Z,16Z,19Z)); TG(20:4(5Z,8Z,11Z,14Z)/20:4(5Z,8Z,11Z,14Z)/O-18:0); TG(20:4(5Z,8Z,11Z,14Z)/22:2(13Z,16Z)/20:4(5Z,8Z,11Z,14Z)); TG(20:4(5Z,8Z,11Z,14Z)/22:2(13Z,16Z)/22:2(13Z,16Z)); TG(20:4(5Z,8Z,11Z,14Z)/22:2(13Z,16Z)/22:4(7Z,10Z,13Z,16Z)); TG(20:4(5Z,8Z,11Z,14Z)/22:2(13Z,16Z)/22:5(4Z,7Z,10Z,13Z,16Z)); TG(20:4(5Z,8Z,11Z,14Z)/22:2(13Z,16Z)/18:3(9Z,12Z,15Z)); TG(20:4(5Z,8Z,11Z,14Z)/22:2(13Z,16Z)/18:4(6Z,9Z,12Z,15Z)); TG(20:4(5Z,8Z,11Z,14Z)/22:2(13Z,16Z)/20:4(8Z,11Z,14Z,17Z)); TG(20:4(5Z,8Z,11Z,14Z)/22:2(13Z,16Z)/20:5(5Z,8Z,11Z,14Z,17Z)); TG(20:4(5Z,8Z,11Z,14Z)/22:2(13Z,16Z)/22:5(7Z,10Z,13Z,16Z,19Z)); TG(20:4(5Z,8Z,11Z,14Z)/22:2(13Z,16Z)/22:6(4Z,7Z,10Z,13Z,16Z,19Z)); TG(20:4(5Z,8Z,11Z,14Z)/22:2(13Z,16Z)/O-18:0); TG(20:4(5Z,8Z,11Z,14Z)/22:4(7Z,10Z,13Z,16Z)/20:4(5Z,8Z,11Z,14Z)); TG(20:4(5Z,8Z,11Z,14Z)/22:4(7Z,10Z,13Z,16Z)/22:2(13Z,16Z)); TG(20:4(5Z,8Z,11Z,14Z)/22:4(7Z,10Z,13Z,16Z)/22:4(7Z,10Z,13Z,16Z)); TG(20:4(5Z,8Z,11Z,14Z)/22:4(7Z,10Z,13Z,16Z)/22:5(4Z,7Z,10Z,13Z,16Z)); TG(20:4(5Z,8Z,11Z,14Z)/22:4(7Z,10Z,13Z,16Z)/18:3(9Z,12Z,15Z)); TG(20:4(5Z,8Z,11Z,14Z)/22:4(7Z,10Z,13Z,16Z)/18:4(6Z,9Z,12Z,15Z)); TG(20:4(5Z,8Z,11Z,14Z)/22:4(7Z,10Z,13Z,16Z)/20:4(8Z,11Z,14Z,17Z)); TG(20:4(5Z,8Z,11Z,14Z)/22:4(7Z,10Z,13Z,16Z)/20:5(5Z,8Z,11Z,14Z,17Z)); TG(20:4(5Z,8Z,11Z,14Z)/22:4(7Z,10Z,13Z,16Z)/22:5(7Z,10Z,13Z,16Z,19Z)); TG(20:4(5Z,8Z,11Z,14Z)/22:4(7Z,10Z,13Z,16Z)/22:6(4Z,7Z,10Z,13Z,16Z,19Z)); TG(20:4(5Z,8Z,11Z,14Z)/22:4(7Z,10Z,13Z,16Z)/O-18:0); TG(20:4(5Z,8Z,11Z,14Z)/22:5(4Z,7Z,10Z,13Z,16Z)/20:4(5Z,8Z,11Z,14Z)); TG(20:4(5Z,8Z,11Z,14Z)/22:5(4Z,7Z,10Z,13Z,16Z)/22:2(13Z,16Z)); TG(20:4(5Z,8Z,11Z,14Z)/22:5(4Z,7Z,10Z,13Z,16Z)/22:4(7Z,10Z,13Z,16Z)); TG(20:4(5Z,8Z,11Z,14Z)/22:5(4Z,7Z,10Z,13Z,16Z)/22:5(4Z,7Z,10Z,13Z,16Z)); TG(20:4(5Z,8Z,11Z,14Z)/22:5(4Z,7Z,10Z,13Z,16Z)/18:3(9Z,12Z,15Z)); TG(20:4(5Z,8Z,11Z,14Z)/22:5(4Z,7Z,10Z,13Z,16Z)/18:4(6Z,9Z,12Z,15Z)); TG(20:4(5Z,8Z,11Z,14Z)/22:5(4Z,7Z,10Z,13Z,16Z)/20:4(8Z,11Z,14Z,17Z)); TG(20:4(5Z,8Z,11Z,14Z)/22:5(4Z,7Z,10Z,13Z,16Z)/20:5(5Z,8Z,11Z,14Z,17Z)); TG(20:4(5Z,8Z,11Z,14Z)/22:5(4Z,7Z,10Z,13Z,16Z)/22:5(7Z,10Z,13Z,16Z,19Z)); TG(20:4(5Z,8Z,11Z,14Z)/22:5(4Z,7Z,10Z,13Z,16Z)/22:6(4Z,7Z,10Z,13Z,16Z,19Z)); TG(20:4(5Z,8Z,11Z,14Z)/22:5(4Z,7Z,10Z,13Z,16Z)/O-18:0); TG(20:4(5Z,8Z,11Z,14Z)/18:3(9Z,12Z,15Z)/20:4(5Z,8Z,11Z,14Z)); TG(20:4(5Z,8Z,11Z,14Z)/18:3(9Z,12Z,15Z)/22:2(13Z,16Z)); TG(20:4(5Z,8Z,11Z,14Z)/18:3(9Z,12Z,15Z)/22:4(7Z,10Z,13Z,16Z)); TG(20:4(5Z,8Z,11Z,14Z)/18:3(9Z,12Z,15Z)/22:5(4Z,7Z,10Z,13Z,16Z)); TG(20:4(5Z,8Z,11Z,14Z)/18:3(9Z,12Z,15Z)/18:3(9Z,12Z,15Z)); TG(20:4(5Z,8Z,11Z,14Z)/18:3(9Z,12Z,15Z)/18:4(6Z,9Z,12Z,15Z)); TG(20:4(5Z,8Z,11Z,14Z)/18:3(9Z,12Z,15Z)/20:4(8Z,11Z,14Z,17Z)); TG(20:4(5Z,8Z,11Z,14Z)/18:3(9Z,12Z,15Z)/20:5(5Z,8Z,11Z,14Z,17Z)); TG(20:4(5Z,8Z,11Z,14Z)/18:3(9Z,12Z,15Z)/22:5(7Z,10Z,13Z,16Z,19Z)); TG(20:4(5Z,8Z,11Z,14Z)/18:3(9Z,12Z,15Z)/22:6(4Z,7Z,10Z,13Z,16Z,19Z)); TG(20:4(5Z,8Z,11Z,14Z)/18:3(9Z,12Z,15Z)/O-18:0)